A KEGG organism pathway
Organism: Nitrospirillum viridazoti (Prokaryotes > Bacteria > Alphaproteobacteria > Nitrospirillum) (part 1 of 2)
Derived from the reference map by orthology, which does not show that the pathway is active here.

Reaction sequence 1:
Step 1: Cob(II)yrinate a,c diamide => Adenosyl cobyrinate a,c diamide. 2 ATP + 2 Cob(II)yrinate a,c diamide + [Reduced NADPH---hemoprotein reductase] <=> 2 Triphosphate + 2 Adenosyl cobyrinate a,c diamide + [Oxidized NADPH---hemoprotein reductase] (R12184, EC 2.5.1.17). Catalysed by cob(I)alamin adenosyltransferase: Y958_02415; cob(I)alamin adenosyltransferase: cobO (Y958_27820).
Step 2: Adenosyl cobyrinate a,c diamide => Adenosyl cobyrinate hexaamide. Adenosyl cobyrinate a,c diamide + 4 L-Glutamine + 4 ATP + 4 H2O <=> Adenosyl cobyrinate hexaamide + 4 L-Glutamate + 4 Orthophosphate + 4 ADP (R05225, EC 6.3.5.10). Catalysed by adenosylcobyric acid synthase: Y958_27815.
Step 3: Adenosyl cobyrinate hexaamide => Adenosyl cobinamide. ATP + Adenosyl cobyrinate hexaamide + (R)-1-Aminopropan-2-ol <=> ADP + Orthophosphate + Adenosyl cobinamide (R07302, EC 6.3.1.10). Catalysed by cobalamin biosynthesis protein CobC: Y958_27800; adenosylcobinamide-phosphate synthase: Y958_02150, Y958_27805.
Step 4: Adenosyl cobinamide => Adenosyl cobinamide phosphate. Adenosyl cobinamide + ATP <=> Adenosyl cobinamide phosphate + ADP (R05221, EC 2.7.1.156). Catalysed by adenosylcobinamide kinase / adenosylcobinamide-phosphate guanylyltransferase: Y958_27825. Alternatively: Adenosyl cobinamide + GTP <=> Adenosyl cobinamide phosphate + GDP (R06558, EC 2.7.1.156). Catalysed by adenosylcobinamide kinase / adenosylcobinamide-phosphate guanylyltransferase: Y958_27825.
Alternative to steps 3-4: Adenosyl cobyrinate hexaamide => Adenosyl cobinamide phosphate. Adenosyl cobyrinate hexaamide + D-1-Aminopropan-2-ol O-phosphate + ATP <=> Adenosyl cobinamide phosphate + ADP + Orthophosphate (R06529, EC 6.3.1.10). Catalysed by cobalamin biosynthesis protein CobC: Y958_27800; adenosylcobinamide-phosphate synthase: Y958_02150, Y958_27805.
Step 5: Adenosyl cobinamide phosphate => Adenosine-GDP-cobinamide. Adenosyl cobinamide phosphate + GTP <=> Adenosine-GDP-cobinamide + Diphosphate (R05222, EC 2.7.7.62). Catalysed by adenosylcobinamide kinase / adenosylcobinamide-phosphate guanylyltransferase: Y958_27825.
Step 6: New starting compound: Dimethylbenzimidazole => N1-(5-Phospho-alpha-D-ribosyl)-5,6-dimethylbenzimidazole. Nicotinate D-ribonucleotide + Dimethylbenzimidazole <=> Nicotinate + N1-(5-Phospho-alpha-D-ribosyl)-5,6-dimethylbenzimidazole + H+ (R04148, EC 2.4.2.21). Catalysed by nicotinate-nucleotide--dimethylbenzimidazole phosphoribosyltransferase: cobT (Y958_02170).
Step 7: N1-(5-Phospho-alpha-D-ribosyl)-5,6-dimethylbenzimidazole => alpha-Ribazole. N1-(5-Phospho-alpha-D-ribosyl)-5,6-dimethylbenzimidazole + H2O <=> alpha-Ribazole + Orthophosphate (R04594, EC 3.1.3.73). Catalysed by alpha-ribazole phosphatase: Y958_02160.
Step 8: Adenosine-GDP-cobinamide + alpha-Ribazole => Cobamide coenzyme. Cobamide coenzyme + GMP <=> Adenosine-GDP-cobinamide + alpha-Ribazole (R05223, EC 2.7.8.26). Catalysed by adenosylcobinamide-GDP ribazoletransferase: cobS (Y958_02165).

Reaction sequence 2:
Step 1: UMP <=> UDP. ATP + UMP <=> ADP + UDP (R00158, EC 2.7.4.22). Catalysed by uridylate kinase: Y958_08120.
Step 2: UDP <=> UTP. ATP + UDP <=> ADP + UTP (R00156, EC 2.7.4.6). Catalysed by nucleoside-diphosphate kinase: Y958_16810.
Step 3: UTP => CTP. ATP + UTP + Ammonia <=> ADP + Orthophosphate + CTP (R00571, EC 6.3.4.2). Catalysed by CTP synthase: Y958_07940. Alternatively: ATP + UTP + L-Glutamine + H2O <=> ADP + Orthophosphate + CTP + L-Glutamate (R00573, EC 6.3.4.2). Catalysed by CTP synthase: Y958_07940.
Step 4: CTP <=> CDP. ATP + CDP <=> ADP + CTP (R00570, EC 2.7.4.6). Catalysed by nucleoside-diphosphate kinase: Y958_16810.

Reaction sequence 3:
Step 1: Pantothenate => D-4'-Phosphopantothenate. ATP + Pantothenate <=> ADP + D-4'-Phosphopantothenate (R03018, EC 2.7.1.33). Catalysed by type III pantothenate kinase: Y958_20220.
Step 2: D-4'-Phosphopantothenate => (R)-4'-Phosphopantothenoyl-L-cysteine. CTP + D-4'-Phosphopantothenate + L-Cysteine <=> CMP + Diphosphate + (R)-4'-Phosphopantothenoyl-L-cysteine (R04231, EC 6.3.2.5). Catalysed by phosphopantothenoylcysteine decarboxylase / phosphopantothenate---cysteine ligase: Y958_12985.
Step 3: (R)-4'-Phosphopantothenoyl-L-cysteine => Pantetheine 4'-phosphate. (R)-4'-Phosphopantothenoyl-L-cysteine <=> Pantetheine 4'-phosphate + CO2 (R03269, EC 4.1.1.36). Catalysed by phosphopantothenoylcysteine decarboxylase / phosphopantothenate---cysteine ligase: Y958_12985.
Step 4: Pantetheine 4'-phosphate => Dephospho-CoA. ATP + Pantetheine 4'-phosphate <=> Diphosphate + Dephospho-CoA (R03035, EC 2.7.7.3). Catalysed by pantetheine-phosphate adenylyltransferase: Y958_17970.
Step 5: Dephospho-CoA => CoA. ATP + Dephospho-CoA <=> ADP + CoA (R00130, EC 2.7.1.24). Catalysed by dephospho-CoA kinase: Y958_00210.

Reaction sequence 4:
Step 1: Pimeloyl-[acyl-carrier protein] => 8-Amino-7-oxononanoate. Pimeloyl-[acyl-carrier protein] + L-Alanine <=> 8-Amino-7-oxononanoate + Acyl-carrier protein + CO2 (R10124, EC 2.3.1.47). Catalysed by 8-amino-7-oxononanoate synthase: Y958_09895, Y958_26685.
Step 2: New starting compound: Pimeloyl-CoA => 8-Amino-7-oxononanoate. Pimeloyl-CoA + L-Alanine <=> 8-Amino-7-oxononanoate + CoA + CO2 (R03210, EC 2.3.1.47). Catalysed by 8-amino-7-oxononanoate synthase: Y958_09895, Y958_26685.
Step 3: 8-Amino-7-oxononanoate => 7,8-Diaminononanoate. S-Adenosyl-L-methionine + 8-Amino-7-oxononanoate <=> S-Adenosyl-4-methylthio-2-oxobutanoate + 7,8-Diaminononanoate (R03231, EC 2.6.1.62). Catalysed by adenosylmethionine---8-amino-7-oxononanoate aminotransferase: Y958_09885.
Step 4: 7,8-Diaminononanoate => Dethiobiotin. ATP + 7,8-Diaminononanoate + CO2 <=> ADP + Orthophosphate + Dethiobiotin (R03182, EC 6.3.3.3). Catalysed by dethiobiotin synthetase: bioD (Y958_09900).
Step 5: Dethiobiotin => Biotin. Dethiobiotin + Sulfur donor + 2 S-Adenosyl-L-methionine + 2 e- + 2 H+ <=> Biotin + 2 L-Methionine + 2 5'-Deoxyadenosine (R01078, EC 2.8.1.6). Catalysed by biotin synthase: bioB (Y958_09890).

Reaction sequence 5:
Step 1: GTP => (8S)-3',8-Cyclo-7,8-dihydroguanosine 5'-triphosphate. GTP + S-Adenosyl-L-methionine + Reduced acceptor <=> (8S)-3',8-Cyclo-7,8-dihydroguanosine 5'-triphosphate + 5'-Deoxyadenosine + L-Methionine + Acceptor (R09394, EC 4.1.99.22). Catalysed by GTP 3',8-cyclase: Y958_04270.
Step 2: (8S)-3',8-Cyclo-7,8-dihydroguanosine 5'-triphosphate => Precursor Z. (8S)-3',8-Cyclo-7,8-dihydroguanosine 5'-triphosphate + H2O <=> Precursor Z + Diphosphate (R11372, EC 4.6.1.17). Catalysed by cyclic pyranopterin monophosphate synthase: moaC (Y958_08000).
Step 3: Precursor Z => Molybdopterin. Precursor Z + 2 Thiocarboxy-[sulfur-carrier protein] <=> Molybdopterin + 2 Sulfur-carrier protein (R09395, EC 2.8.1.12). Catalysed by molybdopterin synthase catalytic subunit: Y958_02755.
Step 4: Molybdopterin => Adenylated molybdopterin. ATP + Molybdopterin <=> Diphosphate + Adenylated molybdopterin (R09726, EC 2.7.7.75). Catalysed by molybdopterin adenylyltransferase: moaB (Y958_11080).
Step 5: Adenylated molybdopterin => Molybdoenzyme molybdenum cofactor. Adenylated molybdopterin + Molybdate <=> Molybdoenzyme molybdenum cofactor + AMP + H2O (R09735, EC 2.10.1.1). Catalysed by molybdopterin molybdotransferase: Y958_08005, Y958_20045.

Reaction sequence 6:
Step 1: IMP => N6-(1,2-Dicarboxyethyl)-AMP. GTP + IMP + L-Aspartate <=> GDP + Orthophosphate + N6-(1,2-Dicarboxyethyl)-AMP (R01135, EC 6.3.4.4). Catalysed by adenylosuccinate synthase: Y958_14395.
Step 2: N6-(1,2-Dicarboxyethyl)-AMP => AMP. N6-(1,2-Dicarboxyethyl)-AMP <=> Fumarate + AMP (R01083, EC 4.3.2.2). Catalysed by adenylosuccinate lyase: Y958_12460.
Step 3: AMP => ADP. ATP + AMP <=> 2 ADP (R00127, EC 2.7.4.3). Catalysed by adenylate kinase: Y958_09125.
Step 4: ADP => ATP. ATP + NDP <=> ADP + Nucleoside triphosphate (R00331, EC 2.7.4.6). Catalysed by nucleoside-diphosphate kinase: Y958_16810.

Reaction sequence 7:
Step 1: L-Glutamate => gamma-L-Glutamyl-L-cysteine. ATP + L-Glutamate + L-Cysteine <=> ADP + Orthophosphate + gamma-L-Glutamyl-L-cysteine (R00894, EC 6.3.2.2). Catalysed by glutamate---cysteine ligase: Y958_10700.
Step 2: gamma-L-Glutamyl-L-cysteine => Glutathione. ATP + gamma-L-Glutamyl-L-cysteine + Glycine <=> ADP + Orthophosphate + Glutathione (R00497, EC 6.3.2.3). Catalysed by glutathione synthase: Y958_00510.

Reaction sequence 8 (genes listed for only part of it):
Step 1: Octanoyl-[acp] => [Lipoyl-carrier protein E2]-N6-octanoyl-L-lysine. Reaction R12427. No gene is listed for this step.
Step 2: [Lipoyl-carrier protein E2]-N6-octanoyl-L-lysine => Enzyme N6-(dihydrolipoyl)lysine. [Lipoyl-carrier protein E2]-N6-octanoyl-L-lysine + [Fe-S] cluster scaffold protein carrying a [4Fe-4S]2+ cluster + 2 S-Adenosyl-L-methionine + 2 Reduced [2Fe-2S] ferredoxin + 8 H+ <=> Enzyme N6-(dihydrolipoyl)lysine + [Fe-S] cluster scaffold protein + 2 Hydrogen sulfide + 4 Fe2+ + 2 L-Methionine + 2 5'-Deoxyadenosine + 2 Oxidized [2Fe-2S] ferredoxin (R12423, EC 2.8.1.8). Catalysed by lipoyl synthase: lipA (Y958_07895).
Step 3: From the substrate of step 1: Octanoyl-[acp] => [Glycine cleavage system H]-N6-octanoyl-L-lysine. Reaction R12428. No gene is listed for this step.
Step 4: [Glycine cleavage system H]-N6-octanoyl-L-lysine => Dihydrolipoylprotein. [Glycine cleavage system H]-N6-octanoyl-L-lysine + [Fe-S] cluster scaffold protein carrying a [4Fe-4S]2+ cluster + 2 S-Adenosyl-L-methionine + 2 Reduced [2Fe-2S] ferredoxin + 8 H+ <=> Dihydrolipoylprotein + [Fe-S] cluster scaffold protein + 2 Hydrogen sulfide + 4 Fe2+ + 2 L-Methionine + 2 5'-Deoxyadenosine + 2 Oxidized [2Fe-2S] ferredoxin (R12424, EC 2.8.1.8). Catalysed by lipoyl synthase: lipA.

Reaction sequence 9 (genes listed for only part of it):
Step 1: Uroporphyrinogen III => Precorrin 2. 2 S-Adenosyl-L-methionine + Uroporphyrinogen III <=> 2 S-Adenosyl-L-homocysteine + Precorrin 2 (R03194, EC 2.1.1.107). Catalysed by uroporphyrin-III C-methyltransferase / precorrin-2 dehydrogenase / sirohydrochlorin ferrochelatase: cobA (Y958_19945); uroporphyrin-III C-methyltransferase: cobA (Y958_16145), cobA (Y958_29250).
Step 2: Precorrin 2 => Sirohydrochlorin. Precorrin 2 + NAD+ <=> Sirohydrochlorin + NADH + H+ (R03947, EC 1.3.1.76). Catalysed by uroporphyrin-III C-methyltransferase / precorrin-2 dehydrogenase / sirohydrochlorin ferrochelatase: cobA.
Step 3: Sirohydrochlorin => Cobalt-sirohydrochlorin. Reaction R05807. No gene is listed for this step.
Step 4: Cobalt-sirohydrochlorin => Cobalt-factor III. Cobalt-sirohydrochlorin + S-Adenosyl-L-methionine <=> Cobalt-factor III + S-Adenosyl-L-homocysteine (R05808, EC 2.1.1.151). Catalysed by precorrin-2/cobalt-factor-2 C20-methyltransferase: Y958_29285.
Step 5: Cobalt-factor III => Cobalt-precorrin 4. S-Adenosyl-L-methionine + Cobalt-factor III + Reduced acceptor <=> S-Adenosyl-L-homocysteine + Cobalt-precorrin 4 + Acceptor (R11580, EC 2.1.1.272). Catalysed by precorrin-3B C17-methyltransferase / cobalt-factor III methyltransferase: cobJ (Y958_29280).
Step 6: Cobalt-precorrin 4 => Cobalt-precorrin 5A. Cobalt-precorrin 4 + S-Adenosyl-L-methionine <=> Cobalt-precorrin 5A + S-Adenosyl-L-homocysteine (R05810, EC 2.1.1.271). Catalysed by precorrin-4/cobalt-precorrin-4 C11-methyltransferase: cobM (Y958_29260).
Step 7: Cobalt-precorrin 5A => Cobalt-precorrin 5B. Cobalt-precorrin 5A + H2O <=> Cobalt-precorrin 5B + Acetaldehyde (R07772, EC 3.7.1.12). Catalysed by cobalt-precorrin 5A hydrolase: Y958_29265.
Step 8: Cobalt-precorrin 5B => Cobalt-precorrin 6. Cobalt-precorrin 5B + S-Adenosyl-L-methionine <=> Cobalt-precorrin 6 + S-Adenosyl-L-homocysteine (R07773, EC 2.1.1.195). Catalysed by cobalt-precorrin-5B (C1)-methyltransferase: Y958_29255.
Step 9: Cobalt-precorrin 6 => Cobalt-dihydro-precorrin 6. Cobalt-precorrin 6 + NADH + H+ <=> Cobalt-dihydro-precorrin 6 + NAD+ (R05812, EC 1.3.1.106). Catalysed by precorrin-6A/cobalt-precorrin-6A reductase: Y958_29275.
Step 10: Cobalt-dihydro-precorrin 6 => Cobalt-precorrin 7. Cobalt-dihydro-precorrin 6 + S-Adenosyl-L-methionine <=> Cobalt-precorrin 7 + S-Adenosyl-L-homocysteine + CO2 (R07774, EC 2.1.1.196). Catalysed by precorrin-6B C5,15-methyltransferase / cobalt-precorrin-6B C5,C15-methyltransferase: Y958_29270.
Step 11: Cobalt-precorrin 7 => Cobalt-precorrin 8. Cobalt-precorrin 7 + S-Adenosyl-L-methionine <=> Cobalt-precorrin 8 + S-Adenosyl-L-homocysteine (R07775, EC 2.1.1.289). Catalysed by precorrin-6B C5,15-methyltransferase / cobalt-precorrin-6B C5,C15-methyltransferase: Y958_29270.
Step 12: Cobalt-precorrin 8 <=> Cobyrinate (R05814, EC 5.4.99.60). Catalysed by precorrin-8X/cobalt-precorrin-8 methylmutase: cobH (Y958_29290).
Step 13: Cobyrinate => Cob(II)yrinate a,c diamide. Cobyrinate + 2 L-Glutamine + 2 ATP + 2 H2O <=> Cob(II)yrinate a,c diamide + 2 L-Glutamate + 2 ADP + 2 Orthophosphate (R05815, EC 6.3.5.11). Catalysed by cobyrinic acid a,c-diamide synthase: Y958_29245.

Reaction sequence 10 (genes listed for only part of it):
Step 1: Uroporphyrinogen III => Precorrin 2. Reaction R03194 (cobA), as in step 1 of reaction sequence 9.
Step 2: Precorrin 2 => Precorrin 3A. S-Adenosyl-L-methionine + Precorrin 2 <=> S-Adenosyl-L-homocysteine + Precorrin 3A + H+ (R03948, EC 2.1.1.130). Catalysed by precorrin-2/cobalt-factor-2 C20-methyltransferase: Y958_29285.
Step 3: Precorrin 3A => Precorrin 3B. Precorrin 3A + Oxygen + NADH + H+ <=> Precorrin 3B + NAD+ + H2O (R05217, EC 1.14.13.83). Catalysed by precorrin-3B synthase: cobG (Y958_29295).
Step 4: Precorrin 3B => Precorrin 4. S-Adenosyl-L-methionine + Precorrin 3B <=> S-Adenosyl-L-homocysteine + Precorrin 4 (R05180, EC 2.1.1.131). Catalysed by precorrin-3B C17-methyltransferase / cobalt-factor III methyltransferase: cobJ.
Step 5: Precorrin 4 => Precorrin 5. S-Adenosyl-L-methionine + Precorrin 4 <=> S-Adenosyl-L-homocysteine + Precorrin 5 (R05181, EC 2.1.1.133). Catalysed by precorrin-4/cobalt-precorrin-4 C11-methyltransferase: cobM.
Step 6: Precorrin 5 => Precorrin 6X. Reaction R05219. No gene is listed for this step.
Step 7: Precorrin 6X => Precorrin 6Y. Precorrin 6Y + NADP+ <=> Precorrin 6X + NADPH + H+ (R05150, EC 1.3.1.54). Catalysed by precorrin-6A/cobalt-precorrin-6A reductase: Y958_29275.
Step 8: Precorrin 6Y => Precorrin 8X. 2 S-Adenosyl-L-methionine + Precorrin 6Y <=> 2 S-Adenosyl-L-homocysteine + Precorrin 8X + CO2 (R05149, EC 2.1.1.132). Catalysed by precorrin-6B C5,15-methyltransferase / cobalt-precorrin-6B C5,C15-methyltransferase: Y958_29270.
Step 9: Precorrin 8X <=> Hydrogenobyrinate (R05177, EC 5.4.99.61). Catalysed by precorrin-8X/cobalt-precorrin-8 methylmutase: cobH.
Step 10: Hydrogenobyrinate => Hydrogenobyrinate a,c diamide. Hydrogenobyrinate + 2 L-Glutamine + 2 ATP + 2 H2O <=> Hydrogenobyrinate a,c diamide + 2 Orthophosphate + 2 L-Glutamate + 2 ADP (R05224, EC 6.3.5.9). Catalysed by cobyrinic acid a,c-diamide synthase: Y958_29245.
Step 11: Hydrogenobyrinate a,c diamide => Cob(II)yrinate a,c diamide. Hydrogenobyrinate a,c diamide + Cobalt ion + ATP + H2O <=> Cob(II)yrinate a,c diamide + Orthophosphate + ADP + H+ (R05227, EC 6.6.1.2). Catalysed by cobaltochelatase CobN: cobN (Y958_29300); cobaltochelatase CobS: cobS (Y958_01120); cobaltochelatase CobT: cobT (Y958_01115).

Reaction sequence 11 (genes listed for only part of it):
Step 1: L-Glutamate => L-Glutamyl-tRNA(Glu). tRNA(Glu) + L-Glutamate + ATP <=> L-Glutamyl-tRNA(Glu) + Diphosphate + AMP (R05578, EC 6.1.1.17). Catalysed by glutamyl-tRNA synthetase: Y958_06425, Y958_08030.
Step 2: L-Glutamyl-tRNA(Glu) => (S)-4-Amino-5-oxopentanoate. Reaction R04109. No gene is listed for this step.
Step 3: (S)-4-Amino-5-oxopentanoate => 5-Aminolevulinate. Reaction R02272. No gene is listed for this step.
Step 4: 5-Aminolevulinate => Porphobilinogen. 2 5-Aminolevulinate <=> Porphobilinogen + 2 H2O (R00036, EC 4.2.1.24). Catalysed by porphobilinogen synthase: Y958_07125.
Step 5: Porphobilinogen => Hydroxymethylbilane. 4 Porphobilinogen + H2O <=> Hydroxymethylbilane + 4 Ammonia (R00084, EC 2.5.1.61). Catalysed by hydroxymethylbilane synthase: Y958_02130.
Step 6: Hydroxymethylbilane => Uroporphyrinogen III. Hydroxymethylbilane <=> Uroporphyrinogen III + H2O (R03165, EC 4.2.1.75). Catalysed by uroporphyrinogen-III synthase: Y958_02135.
Step 7: Uroporphyrinogen III => Coproporphyrinogen III. Uroporphyrinogen III <=> Coproporphyrinogen III + 4 CO2 (R03197, EC 4.1.1.37). Catalysed by uroporphyrinogen decarboxylase: Y958_00190.
Step 8: Coproporphyrinogen III => Protoporphyrinogen IX. Coproporphyrinogen III + Oxygen <=> Protoporphyrinogen IX + 2 CO2 + 2 H2O (R03220, EC 1.3.3.3). Catalysed by coproporphyrinogen III oxidase: Y958_10250. Alternatively: Coproporphyrinogen III + 2 S-Adenosyl-L-methionine <=> Protoporphyrinogen IX + 2 CO2 + 2 L-Methionine + 2 5'-Deoxyadenosine (R06895, EC 1.3.98.3). Catalysed by oxygen-independent coproporphyrinogen III oxidase: hemN (Y958_11130).
Step 9: Protoporphyrinogen IX => Protoporphyrin. Protoporphyrinogen IX + 3 Acceptor <=> Protoporphyrin + 3 Reduced acceptor (R12605, EC 1.3.99.-). Catalysed by protoporphyrinogen IX oxidase: Y958_00180, Y958_01485.
Step 10: Protoporphyrin => Heme. Protoporphyrin + Fe2+ <=> Heme + 2 H+ (R00310, EC 4.98.1.1). Catalysed by protoporphyrin/coproporphyrin ferrochelatase: Y958_00185.

Reaction sequence 12 (genes listed for only part of it):
Step 1: GTP => 2,5-Diamino-6-(5-phospho-D-ribosylamino)pyrimidin-4(3H)-one. GTP + 4 H2O <=> Formate + 2,5-Diamino-6-(5-phospho-D-ribosylamino)pyrimidin-4(3H)-one + 2 Orthophosphate (R00425, EC 3.5.4.25). Catalysed by GTP cyclohydrolase II: ribA (Y958_13500); 3,4-dihydroxy 2-butanone 4-phosphate synthase / GTP cyclohydrolase II: ribB (Y958_07175).
Step 2: 2,5-Diamino-6-(5-phospho-D-ribosylamino)pyrimidin-4(3H)-one => 5-Amino-6-(5'-phosphoribosylamino)uracil. 2,5-Diamino-6-(5-phospho-D-ribosylamino)pyrimidin-4(3H)-one + H2O <=> 5-Amino-6-(5'-phosphoribosylamino)uracil + Ammonia (R03459, EC 3.5.4.26). Catalysed by diaminohydroxyphosphoribosylaminopyrimidine deaminase / 5-amino-6-(5-phosphoribosylamino)uracil reductase: ribD (Y958_07165).
Step 3: 5-Amino-6-(5'-phosphoribosylamino)uracil => 5-Amino-6-(5'-phospho-D-ribitylamino)uracil. 5-Amino-6-(5'-phospho-D-ribitylamino)uracil + NADP+ <=> 5-Amino-6-(5'-phosphoribosylamino)uracil + NADPH + H+ (R03458, EC 1.1.1.193). Catalysed by diaminohydroxyphosphoribosylaminopyrimidine deaminase / 5-amino-6-(5-phosphoribosylamino)uracil reductase: ribD.
Step 4: 5-Amino-6-(5'-phospho-D-ribitylamino)uracil => 5-Amino-6-(1-D-ribitylamino)uracil. Reaction R07280. No gene is listed for this step.
Step 5: New starting compound: D-Ribulose 5-phosphate => L-3,4-Dihydroxybutan-2-one 4-phosphate. D-Ribulose 5-phosphate <=> L-3,4-Dihydroxybutan-2-one 4-phosphate + Formate (R07281, EC 4.1.99.12). Catalysed by 3,4-dihydroxy 2-butanone 4-phosphate synthase: ribB (Y958_21820); 3,4-dihydroxy 2-butanone 4-phosphate synthase / GTP cyclohydrolase II: ribB.
Step 6: 5-Amino-6-(1-D-ribitylamino)uracil + L-3,4-Dihydroxybutan-2-one 4-phosphate => 6,7-Dimethyl-8-(D-ribityl)lumazine. 5-Amino-6-(1-D-ribitylamino)uracil + L-3,4-Dihydroxybutan-2-one 4-phosphate <=> 6,7-Dimethyl-8-(D-ribityl)lumazine + 2 H2O + Orthophosphate (R04457, EC 2.5.1.78). Catalysed by 6,7-dimethyl-8-ribityllumazine synthase: ribH (Y958_07180), Y958_16520.
Step 7: 6,7-Dimethyl-8-(D-ribityl)lumazine => Riboflavin. 2 6,7-Dimethyl-8-(D-ribityl)lumazine <=> Riboflavin + 5-Amino-6-(1-D-ribitylamino)uracil (R00066, EC 2.5.1.9). Catalysed by riboflavin synthase: Y958_07170.
Step 8: Riboflavin => FMN. ATP + Riboflavin <=> ADP + FMN (R00549, EC 2.7.1.26). Catalysed by riboflavin kinase / FMN adenylyltransferase: ribF (Y958_03305).
Step 9: FMN => FAD. ATP + FMN <=> Diphosphate + FAD (R00161, EC 2.7.7.2). Catalysed by riboflavin kinase / FMN adenylyltransferase: ribF.

Reaction sequence 13 (genes listed for only part of it):
Step 1: Malonyl-[acyl-carrier protein] => Malonyl-[acp] methyl ester. Reaction R09543. No gene is listed for this step.
Step 2: Malonyl-[acp] methyl ester => 3-Ketoglutaryl-[acp] methyl ester. Malonyl-[acp] methyl ester + Malonyl-[acyl-carrier protein] <=> 3-Ketoglutaryl-[acp] methyl ester + CO2 + Acyl-carrier protein (R10115, EC 2.3.1.179). Catalysed by 3-oxoacyl-[acyl-carrier-protein] synthase II: fabF (Y958_18270).
Step 3: 3-Ketoglutaryl-[acp] methyl ester => 3-Hydroxyglutaryl-[acp] methyl ester. 3-Ketoglutaryl-[acp] methyl ester + NADPH + H+ <=> 3-Hydroxyglutaryl-[acp] methyl ester + NADP+ (R10116, EC 1.1.1.100). Catalysed by 3-oxoacyl-[acyl-carrier protein] reductase: Y958_12195, Y958_13640, Y958_18280, Y958_21465, Y958_22155, Y958_26175, Y958_28900.
Step 4: 3-Hydroxyglutaryl-[acp] methyl ester => Enoylglutaryl-[acp] methyl ester. 3-Hydroxyglutaryl-[acp] methyl ester <=> Enoylglutaryl-[acp] methyl ester + H2O (R10117, EC 4.2.1.59). Catalysed by 3-hydroxyacyl-[acyl-carrier-protein] dehydratase: fabZ (Y958_08075).
Step 5: Enoylglutaryl-[acp] methyl ester => Glutaryl-[acp] methyl ester. Enoylglutaryl-[acp] methyl ester + NADPH + H+ <=> Glutaryl-[acp] methyl ester + NADP+ (R10118, EC 1.3.1.10). Catalysed by enoyl-[acyl-carrier protein] reductase I: Y958_03630, Y958_15920.
Step 6: Glutaryl-[acp] methyl ester => 3-Ketopimeloyl-[acp] methyl ester. Glutaryl-[acp] methyl ester + Malonyl-[acyl-carrier protein] <=> 3-Ketopimeloyl-[acp] methyl ester + CO2 + Acyl-carrier protein (R10119, EC 2.3.1.179). Catalysed by 3-oxoacyl-[acyl-carrier-protein] synthase II: fabF.
Step 7: 3-Ketopimeloyl-[acp] methyl ester => 3-Hydroxypimeloyl-[acp] methyl ester. 3-Ketopimeloyl-[acp] methyl ester + NADPH + H+ <=> 3-Hydroxypimeloyl-[acp] methyl ester + NADP+ (R10120, EC 1.1.1.100). Catalysed by 3-oxoacyl-[acyl-carrier protein] reductase: Y958_12195, Y958_13640, Y958_18280, Y958_21465, Y958_22155, Y958_26175, Y958_28900.
Step 8: 3-Hydroxypimeloyl-[acp] methyl ester => Enoylpimeloyl-[acp] methyl ester. 3-Hydroxypimeloyl-[acp] methyl ester <=> Enoylpimeloyl-[acp] methyl ester + H2O (R10121, EC 4.2.1.59). Catalysed by 3-hydroxyacyl-[acyl-carrier-protein] dehydratase: fabZ.
Step 9: Enoylpimeloyl-[acp] methyl ester => Pimeloyl-[acyl-carrier protein] methyl ester. Enoylpimeloyl-[acp] methyl ester + NADPH + H+ <=> Pimeloyl-[acyl-carrier protein] methyl ester + NADP+ (R10122, EC 1.3.1.10). Catalysed by enoyl-[acyl-carrier protein] reductase I: Y958_03630, Y958_15920.
Step 10: Pimeloyl-[acyl-carrier protein] methyl ester => Pimeloyl-[acyl-carrier protein]. Reaction R09725. No gene is listed for this step.

Reaction sequence 14 (genes listed for only part of it):
Step 1: Chorismate <=> 4-Hydroxybenzoate. Reaction R01302. No gene is listed for this step.
Step 2: 4-Hydroxybenzoate + all-trans-Polyprenyl diphosphate => 4-Hydroxy-3-polyprenylbenzoate. all-trans-Polyprenyl diphosphate + 4-Hydroxybenzoate <=> 4-Hydroxy-3-polyprenylbenzoate + Diphosphate (R05000, EC 2.5.1.39). Catalysed by 4-hydroxybenzoate polyprenyltransferase: Y958_10710.
Step 3: 4-Hydroxy-3-polyprenylbenzoate => 2-Polyprenylphenol. 2-Polyprenylphenol + CO2 <=> 4-Hydroxy-3-polyprenylbenzoate (R04985, EC 4.1.1.98). Catalysed by 4-hydroxy-3-polyprenylbenzoate decarboxylase: Y958_10720; flavin prenyltransferase: Y958_09845.

Name of this pathway: Biosynthesis of cofactors - Nitrospirillum viridazoti
KEGG pathway nao01240
Class: Pathway map
